Pathway: beta-Alanine metabolism - Methylorubrum extorquens AM1
KEGG pathway mea00410
Organism: Methylorubrum extorquens AM1 (Prokaryotes > Bacteria > Alphaproteobacteria > Methylorubrum)
Projected from a reference pathway through KEGG orthologs, so not all of it need apply to this organism.
Class: Metabolism > Metabolism of other amino acids

[Reactions]
- Propenoyl-CoA <=> 3-Hydroxypropionyl-CoA. 3-Hydroxypropionyl-CoA <=> Propenoyl-CoA + H2O (R03045, EC 4.2.1.17). Catalysed by 3-hydroxyacyl-CoA dehydrogenase / enoyl-CoA hydratase / 3-hydroxybutyryl-CoA epimerase: Mex_1p3452.
- beta-Alanine => Pantothenate. ATP + (R)-Pantoate + beta-Alanine <=> AMP + Diphosphate + Pantothenate (R02473, EC 6.3.2.1). Catalysed by pantoate--beta-alanine ligase: panC (Mex_1p2235).
- Malonyl-CoA => Acetyl-CoA. Malonyl-CoA <=> Acetyl-CoA + CO2 (R00233, EC 4.1.1.9). Catalysed by malonyl-CoA decarboxylase: matA (Mex_1p5180).
- 3-Ureidopropionate <=> beta-Alanine. 3-Ureidopropionate + H2O <=> beta-Alanine + CO2 + Ammonia (R00905, EC 3.5.1.6). Catalysed by beta-ureidopropionase / N-carbamoyl-L-amino-acid hydrolase: Mex_1p4124.
